A KEGG organism pathway
Organism: Staphylococcus aureus subsp. aureus MRSA252 (MRSA) (Prokaryotes > Bacteria > Bacilli > Staphylococcus)
The steps and any description are KEGG's general ones. This genome's genes are matched to them by orthology.

Reactions:
- 1-Hydroxymethylnaphthalene => 1-Naphthaldehyde. 1-Hydroxymethylnaphthalene + NAD+ <=> 1-Naphthaldehyde + NADH + H+ (R06917, EC 1.1.1.1). Catalysed by acetaldehyde dehydrogenase / alcohol dehydrogenase: adhE (SAR0150); alcohol dehydrogenase, propanol-preferring: adhA (SAR0613).
- (2-Naphthyl)methanol => 2-Naphthaldehyde. (2-Naphthyl)methanol + NAD+ <=> 2-Naphthaldehyde + NADH + H+ (R06927, EC 1.1.1.1). Catalysed by acetaldehyde dehydrogenase / alcohol dehydrogenase: adhE; alcohol dehydrogenase, propanol-preferring: adhA.

This pathway is Naphthalene degradation - Staphylococcus aureus subsp. aureus MRSA252 (MRSA).
KEGG pathway sar00626
Class: Metabolism > Xenobiotics biodegradation and metabolism
